One subsystem of Path2Models BMID000000140832, a genome-scale metabolic model of Dinoroseobacter shibae (strain DFL 12): 5 reactions and 4 genes.
The model assigns no subsystems; reactions are grouped by the KEGG pathway of their KEGG reaction, so a group may be only a fragment of its pathway. Arrows are two-way because the pipeline did not curate directions.

- H(+) + 4-maleylacetoacetate <=> homogentisate + dioxygen in the intracellular. Homogentisate:oxygen 1,2-oxidoreductase (decyclizing) (EC 1.13.11.5), encoded by Dshi_3812.
- H2O + 4-fumarylacetoacetate(2-) <=> H(+) + acetoacetate + fumarate(2-) in the intracellular. 4-fumarylacetoacetate fumarylhydrolase (EC 3.7.1.2), encoded by Dshi_3811.
- H2O + phenylacetonitrile <=> 2-phenylacetamide in the intracellular. 2-phenylacetamide hydro-lyase (nitrile-forming) (EC 4.2.1.84), encoded by Dshi_1849.
- (S)-lactate + acetyl-CoA(4-) <=> lactoyl-CoA(4-) + acetate in the intracellular. R05508 (EC 2.8.3.1), encoded by Dshi_0709.
- H2O + acrylonitrile <=> acrylamide in the intracellular. acrylamide hydro-lyase (EC 4.2.1.66, 4.2.1.84), encoded by Dshi_1849.

Genes: Dshi_3812, Dshi_3811, Dshi_1849, Dshi_0709

Subsystem: Styrene degradation